Cardiolipin Biosynthesis CL(13:0/13:0/13:0/i-17:0) (SMP0225040)

Organism: Homo sapiens
Category: Metabolite Pathway / Metabolic

Description:
Cardiolipin (CL) is an important component of the inner mitochondrial membrane where it constitutes about 20% of the total lipid composition. It is essential for the optimal function of numerous enzymes that are involved in mitochondrial energy metabolism (Wikipedia). Cardiolipin biosynthesis occurs mainly in the mitochondria, but there also exists an alternative synthesis route for CDP-diacylglycerol that takes place in the endoplasmic reticulum. This second route may supplement this pathway. All membrane-localized enzymes are coloured dark green in the image. First, dihydroxyacetone phosphate (or glycerone phosphate) from glycolysis is used by the cytosolic enzyme glycerol-3-phosphate dehydrogenase [NAD(+)] to synthesize sn-glycerol 3-phosphate. Second, the mitochondrial outer membrane enzyme glycerol-3-phosphate acyltransferase esterifies an acyl-group to the sn-1 position of sn-glycerol 3-phosphate to form 1-acyl-sn-glycerol 3-phosphate (lysophosphatidic acid or LPA). Third, the enzyme 1-acyl-sn-glycerol-3-phosphate acyltransferase converts LPA into phosphatidic acid (PA or 1,2-diacyl-sn-glycerol 3-phosphate) by esterifying an acyl-group to the sn-2 position of the glycerol backbone. PA is then transferred to the inner mitochondrial membrane to continue cardiolipin synthesis. Fourth, magnesium-dependent phosphatidate cytidylyltransferase catalyzes the conversion of PA into CDP-diacylglycerol. Fifth, CDP-diacylglycerol--glycerol-3-phosphate 3-phosphatidyltransferase synthesizes phosphatidylglycerophosphate (PGP). Sixth, phosphatidylglycerophosphatase and protein-tyrosine phosphatase dephosphorylates PGP to form phosphatidylglycerol (PG). Last, cardiolipin synthase catalyzes the synthesis of cardiolipin by transferring a phosphatidyl group from a second CDP-diacylglycerol to PG. It requires a divalent metal cation cofactor.

Reactions among these elements:
1. Dihydroxyacetone phosphate + NADH => Glycerol 3-phosphate + NAD; catalysed by Glycerol-3-phosphate dehydrogenase [NAD(+)], cytoplasmic (GPD1)

Proteins:
Glycerol-3-phosphate dehydrogenase [NAD(+)], cytoplasmic (GPD1, P21695); 1-Acyl-sn-glycerol-3-phosphate acyltransferase epsilon (AGPAT5, Q9NUQ2); Phosphatidate cytidylyltransferase 2 (CDS2, O95674); CDP-diacylglycerol--glycerol-3-phosphate 3-phosphatidyltransferase, mitochondrial (PGS1, Q32NB8); Phosphatidylglycerophosphatase and protein-tyrosine phosphatase 1 (PTPMT1, Q8WUK0); Cardiolipin synthase (CRLS1, Q9UJA2); Glycerol-3-phosphate acyltransferase

Genes in the diagram:
GPAM

Metabolites:
Coenzyme A; Cytidine monophosphate; Cytidine triphosphate; Dihydroxyacetone phosphate; Glycerol 3-phosphate; Hydrogen Ion; NAD; NADH; PG(16:0/16:0); Phosphate; Pyrophosphate; Tridecanoyl-CoA; Water

References:
PMID 16678169, PMID 21173190, PMID 22409430, PMID 18238778, PMID 16460752, PMID 24549054, PMID 7772607, PMID 14702039, PMID 17974005